AGORA2 Salmonella enterica subsp enterica serovar Agona str 72 A 52: Transport, periplasmatic (part 1 of 2)
Organism: Salmonella enterica subsp enterica serovar Agona str 72 A 52
431 reactions.

1. (S)-propane-1,2-diol diffusion extracellular to periplasm (12PPD_Stex)
   (S)-propane-1,2-diol [extracellular space] ⇌ (S)-propane-1,2-diol [periplasm]

2. S-Propane-1,2-diol facilitated transport, periplasmatic (12PPDtpp)
   (S)-propane-1,2-diol [periplasm] ⇌ (S)-propane-1,2-diol [cytosol]

3. 1,5-Diaminopentane diffusion extracellular to periplasm (15DAPtex)
   1,5-Diaminopentane [extracellular space] ⇌ 1,5-Diaminopentane [periplasm]

4. Lysine/Cadaverine antiporter, periplasmatic (CADVtpp)
   1,5-Diaminopentane [cytosol] + proton [periplasm] + L-lysine [periplasm] ⇌ 1,5-Diaminopentane [periplasm] + proton [cytosol] + L-lysine [cytosol]

5. L-lysine reversible transport via proton symport, periplasmatic (LYSt2rpp)
   proton [periplasm] + L-lysine [periplasm] ⇌ proton [cytosol] + L-lysine [cytosol]

6. L-lysine transport out via proton antiport (cytoplasm to extracellular), periplasmatic (LYSt3pp)
   proton [periplasm] + L-lysine [cytosol] → proton [cytosol] + L-lysine [periplasm]

7. L-lysine diffusion extracellular to periplasm (LYS_Ltex)
   L-lysine [extracellular space] ⇌ L-lysine [periplasm]

8. 1,5-Diaminopentane (cadaverine) export, periplasmatic (15DAPtpp)
   1,5-Diaminopentane [cytosol] → 1,5-Diaminopentane [periplasm]

9. 2-Dehydro-3-deoxy-D-gluconate diffusion extracellular to periplasm (2DDGLCNtex)
   2-Dehydro-3-deoxy-D-gluconate [extracellular space] ⇌ 2-Dehydro-3-deoxy-D-gluconate [periplasm]

10. 2-dehydro-3-deoxy-D-gluconate transport via proton symport, reversible, periplasmatic (DDGLCNt2rpp)
   2-Dehydro-3-deoxy-D-gluconate [periplasm] + proton [periplasm] ⇌ 2-Dehydro-3-deoxy-D-gluconate [cytosol] + proton [cytosol]

11. 2-Demethylmenaquinone 8 diffusion extracellular to periplasm (2DMMQ8tex)
   2-Demethylmenaquinone 8 [extracellular space] ⇌ 2-Demethylmenaquinone 8 [periplasm]

12. 2-Demethylmenaquinone 8 uptake via ABC transporter, periplasmatic (2DMMQ8abcpp)
   2-Demethylmenaquinone 8 [periplasm] + ATP [cytosol] + Water [cytosol] → 2-Demethylmenaquinone 8 [cytosol] + ADP [cytosol] + proton [cytosol] + hydrogenphosphate [cytosol]

13. (3,4-dihydroxyphenyl)acetate diffusion extracellular to periplasm (34DHPHAtex)
   (3,4-dihydroxyphenyl)acetate [extracellular space] ⇌ (3,4-dihydroxyphenyl)acetate [periplasm]

14. (3,4-dihydroxyphenyl)acetate transport in via proton symport reversible, periplasmatic (34DHPHAt2rpp)
   (3,4-dihydroxyphenyl)acetate [periplasm] + proton [periplasm] ⇌ (3,4-dihydroxyphenyl)acetate [cytosol] + proton [cytosol]

15. L-dopa diffusion extracellular to periplasm (34DHPHEtex)
   L-dopa [extracellular space] ⇌ L-dopa [periplasm]

16. L-Dopa/Dopamine antiport, periplasmatic (DOPA34DHPHEtpp)
   L-dopa [periplasm] + Dopamine [cytosol] ⇌ L-dopa [cytosol] + Dopamine [periplasm]

17. Dopamine diffusion extracellular to periplasm (DOPAtex)
   Dopamine [extracellular space] ⇌ Dopamine [periplasm]

18. 3-Hydroxyphenylacetate diffusion extracellular to periplasm (3HPHACtex)
   3-Hydroxyphenylacetate [extracellular space] ⇌ 3-Hydroxyphenylacetate [periplasm]

19. 3-Hydroxyphenylacetate transport in via proton symport reversible, periplasmatic (33HPHACt2rpp)
   3-Hydroxyphenylacetate [periplasm] + proton [periplasm] ⇌ 3-Hydroxyphenylacetate [cytosol] + proton [cytosol]

20. 4-Aminobutanoate diffusion extracellular to periplasm (4ABUTtex)
   4-Aminobutanoate [extracellular space] ⇌ 4-Aminobutanoate [periplasm]

21. Transport of 4-Aminobutyrate  via Proton Symport, Reversible, periplasmatic (ABUTt2rpp)
   4-Aminobutanoate [periplasm] + proton [periplasm] ⇌ 4-Aminobutanoate [cytosol] + proton [cytosol]

22. 5-aminosalicylic acid (Mesalamine) diffusion extracellular to periplasm (5ASAtex)
   5-Aminosalicylic Acid (Mesalamine) [extracellular space] ⇌ 5-Aminosalicylic Acid (Mesalamine) [periplasm]

23. 5-aminosalicylic acid permease, periplasmatic (5ASAppp)
   5-Aminosalicylic Acid (Mesalamine) [periplasm] ⇌ 5-Aminosalicylic Acid (Mesalamine) [cytosol]

24. 5-Fluorouracil diffusion extracellular to periplasm (5FURAtex)
   5-Fluorouracil [extracellular space] ⇌ 5-Fluorouracil [periplasm]

25. 5-Fluorouracil transport via Faciliated Diffusion, periplasmatic (5FURAtpp)
   5-Fluorouracil [periplasm] ⇌ 5-Fluorouracil [cytosol]

26. 7-Aminoclonazepam diffusion extracellular to periplasm (7A_CZPtex)
   7-Aminoclonazepam [extracellular space] ⇌ 7-Aminoclonazepam [periplasm]

27. N-Acetyl-5-Aminosalicylic Acid permease, periplasmatic (AC5ASAppp)
   N-Acetyl-5-Aminosalicylic Acid [cytosol] ⇌ N-Acetyl-5-Aminosalicylic Acid [periplasm]

28. N-Acetyl-5-Aminosalicylic Acid diffusion extracellular to periplasm (AC5ASAtex)
   N-Acetyl-5-Aminosalicylic Acid [extracellular space] ⇌ N-Acetyl-5-Aminosalicylic Acid [periplasm]

29. acetaldehyde diffusion extracellular to periplasm (ACALDtex)
   Acetaldehyde [extracellular space] ⇌ Acetaldehyde [periplasm]

30. Acetaldehyde Reversible Transport, periplasmatic (ACALDtpp)
   Acetaldehyde [periplasm] ⇌ Acetaldehyde [cytosol]

31. N-acetyl-D-glucosamine diffusion extracellular to periplasm (ACGAMtex)
   N-acetyl-D-glucosamine [extracellular space] ⇌ N-acetyl-D-glucosamine [periplasm]

32. N-acetylglucosamine transport via proton symport irreversible, periplasmatic (ACGAMt2pp)
   N-acetyl-D-glucosamine [periplasm] + proton [periplasm] → N-acetyl-D-glucosamine [cytosol] + proton [cytosol]

33. N-Acetyl-D-glucosamine transport via PEP:Pyr PTS, periplasmatic (ACGAptspp)
   N-acetyl-D-glucosamine [periplasm] + Phosphoenolpyruvate [cytosol] → N-acetyl-D-glucosamine 6-phosphate(2-) [cytosol] + Pyruvate [cytosol]

34. Transport of Pyruvate Reversible via Proton Symport, periplasmatic (PYRt2rpp)
   proton [periplasm] + Pyruvate [periplasm] ⇌ proton [cytosol] + Pyruvate [cytosol]

35. N-Acetylisoniazid permease, periplasmatic (ACISNZDppp)
   N-Acetylisoniazid [cytosol] ⇌ N-Acetylisoniazid [periplasm]

36. N-Acetylisoniazid diffusion extracellular to periplasm (ACISNZDtex)
   N-Acetylisoniazid [extracellular space] ⇌ N-Acetylisoniazid [periplasm]

37. N-acetylneuraminate diffusion extracellular to periplasm (ACNAMtex)
   N-acetylneuraminate [extracellular space] ⇌ N-acetylneuraminate [periplasm]

38. N-acetylneuraminic acid uptake via ABC transporter, periplasmatic (ACNAMabcpp)
   N-acetylneuraminate [periplasm] + ATP [cytosol] + Water [cytosol] → N-acetylneuraminate [cytosol] + ADP [cytosol] + proton [cytosol] + hydrogenphosphate [cytosol]

39. acetate diffusion extracellular to periplasm (ACtex)
   Acetate [extracellular space] ⇌ Acetate [periplasm]

40. acetate transporter, periplasmatic (ACtrpp)
   Acetate [periplasm] ⇌ Acetate [cytosol]

41. Adenine diffusion extracellular to periplasm (ADEtex)
   Adenine [extracellular space] ⇌ Adenine [periplasm]

42. Adenosine diffusion extracellular to periplasm (ADNtex)
   Adenosine [extracellular space] ⇌ Adenosine [periplasm]

43. Adenosine Transport Cnt3, periplasmatic (ADNCNT3tcpp)
   Adenosine [periplasm] + proton [periplasm] ⇌ Adenosine [cytosol] + proton [cytosol]

44. Adenosylcobalamin diffusion extracellular to periplasm (ADOCBLtex)
   Adenosylcobalamin [extracellular space] ⇌ Adenosylcobalamin [periplasm]

45. 2-Oxoglutarate diffusion extracellular to periplasm (AKGtex)
   2-Oxoglutarate [extracellular space] ⇌ 2-Oxoglutarate [periplasm]

46. 2-oxoglutarate reversible transport via symport, periplasmatic (AKGt2rpp)
   2-Oxoglutarate [periplasm] + proton [periplasm] ⇌ 2-Oxoglutarate [cytosol] + proton [cytosol]

47. L-alanyl-L-aspartate diffusion extracellular to periplasm (ALAASPtex)
   L-alanyl-L-aspartate [extracellular space] ⇌ L-alanyl-L-aspartate [periplasm]

48. L-alanyl-L-aspartate transport via ABC system, periplasmatic (ALAASPabcpp)
   L-alanyl-L-aspartate [periplasm] + ATP [cytosol] + Water [cytosol] → ADP [cytosol] + L-alanyl-L-aspartate [cytosol] + proton [cytosol] + hydrogenphosphate [cytosol]

49. L-alanyl-L-glutamine diffusion extracellular to periplasm (ALAGLNtex)
   L-alanyl-L-glutamine [extracellular space] ⇌ L-alanyl-L-glutamine [periplasm]

50. L-alanyl-L-glutamine transport via ABC system, periplasmatic (ALAGLNabcpp)
   L-alanyl-L-glutamine [periplasm] + ATP [cytosol] + Water [cytosol] → ADP [cytosol] + L-alanyl-L-glutamine [cytosol] + proton [cytosol] + hydrogenphosphate [cytosol]

51. L-alanyl-L-glutamate diffusion extracellular to periplasm (ALAGLUtex)
   L-alanyl-L-glutamate [extracellular space] ⇌ L-alanyl-L-glutamate [periplasm]

52. L-alanyl-L-glutamate transport via ABC system, periplasmatic (ALAGLUabcpp)
   L-alanyl-L-glutamate [periplasm] + ATP [cytosol] + Water [cytosol] → ADP [cytosol] + L-alanyl-L-glutamate [cytosol] + proton [cytosol] + hydrogenphosphate [cytosol]

53. L-alanylglycine diffusion extracellular to periplasm (ALAGLYtex)
   L-alanylglycine [extracellular space] ⇌ L-alanylglycine [periplasm]

54. L-alanylglycine transport via ABC system, periplasmatic (ALAGLYabcpp)
   L-alanylglycine [periplasm] + ATP [cytosol] + Water [cytosol] → ADP [cytosol] + L-alanylglycine [cytosol] + proton [cytosol] + hydrogenphosphate [cytosol]

55. L-alanyl-L-histidine diffusion extracellular to periplasm (ALAHIStex)
   L-alanyl-L-histidine [extracellular space] ⇌ L-alanyl-L-histidine [periplasm]

56. L-alanyl-L-histidine transport via ABC system, periplasmatic (ALAHISabcpp)
   L-alanyl-L-histidine [periplasm] + ATP [cytosol] + Water [cytosol] → ADP [cytosol] + L-alanyl-L-histidine [cytosol] + proton [cytosol] + hydrogenphosphate [cytosol]

57. L-alanyl-L-leucine diffusion extracellular to periplasm (ALALEUtex)
   L-alanyl-L-leucine [extracellular space] ⇌ L-alanyl-L-leucine [periplasm]

58. L-alanyl-L-leucine transport via ABC system, periplasmatic (ALALEUabcpp)
   L-alanyl-L-leucine [periplasm] + ATP [cytosol] + Water [cytosol] → ADP [cytosol] + L-alanyl-L-leucine [cytosol] + proton [cytosol] + hydrogenphosphate [cytosol]

59. L-alanyl-L-threonine diffusion extracellular to periplasm (ALATHRtex)
   L-alanyl-L-threonine [extracellular space] ⇌ L-alanyl-L-threonine [periplasm]

60. L-alanyl-L-threonine transport via ABC system, periplasmatic (ALATHRabcpp)
   L-alanyl-L-threonine [periplasm] + ATP [cytosol] + Water [cytosol] → ADP [cytosol] + L-alanyl-L-threonine [cytosol] + proton [cytosol] + hydrogenphosphate [cytosol]

61. D-alanine diffusion extracellular to periplasm (ALA_Dtex)
   D-alanine [extracellular space] ⇌ D-alanine [periplasm]

62. D-Alanine Transport via Proton Symport, periplasmatic (DALAt2rpp)
   D-alanine [periplasm] + proton [periplasm] ⇌ D-alanine [cytosol] + proton [cytosol]

63. L-alanine diffusion extracellular to periplasm (ALA_Ltex)
   L-alanine [extracellular space] ⇌ L-alanine [periplasm]

64. Transport of Alanine via Pat4, periplasmatic (ALAPAT4tepp)
   L-alanine [periplasm] ⇌ L-alanine [cytosol]

65. L-alanine transport in via proton symport, periplasmatic (ALAt2pp)
   L-alanine [periplasm] + proton [periplasm] → L-alanine [cytosol] + proton [cytosol]

66. Allantoin diffusion extracellular to periplasm (ALLTNtex)
   Allantoin [extracellular space] ⇌ Allantoin [periplasm]

67. Allatoin transport in via proton symport, periplasmatic (ALLTNt2rpp)
   Allantoin [periplasm] + proton [periplasm] ⇌ Allantoin [cytosol] + proton [cytosol]

68. 7-Amino Nitrozepam diffusion extracellular to periplasm (ANZPtex)
   7-Amino Nitrozepam [extracellular space] ⇌ 7-Amino Nitrozepam [periplasm]

69. Arabinotriose diffusion extracellular to periplasm (ARABTTRtex)
   Arabinotriose [extracellular space] ⇌ Arabinotriose [periplasm]

70. L-arabinose diffusion extracellular to periplasm (ARAB_Ltex)
   L-arabinose [extracellular space] ⇌ L-arabinose [periplasm]

71. L-arabinose transport via ABC system, periplasmatic (ARBabcpp), EC 3.6.3.17
   L-arabinose [periplasm] + ATP [cytosol] + Water [cytosol] → ADP [cytosol] + L-arabinose [cytosol] + proton [cytosol] + hydrogenphosphate [cytosol]

72. Arbutin diffusion extracellular to periplasm (ARBTtex)
   Arbutin [extracellular space] ⇌ Arbutin [periplasm]

73. arbutin transport via PEP:Pyr PTS, periplasmatic (ARBTptspp)
   Arbutin [periplasm] + Phosphoenolpyruvate [cytosol] → Arbutin 6-phosphate [cytosol] + Pyruvate [cytosol]

74. L-arginine diffusion extracellular to periplasm (ARG_Ltex)
   L-arginine [extracellular space] ⇌ L-arginine [periplasm]

75. Y+Lat2 Utilized Transport, periplasmatic (r1667pp)
   L-arginine [periplasm] + Ornithine [cytosol] ⇌ L-arginine [cytosol] + Ornithine [periplasm]

76. ornithine transport via ABC system, periplasmatic (ORNabcpp), EC 3.6.3.21
   ATP [cytosol] + Water [cytosol] + Ornithine [periplasm] → ADP [cytosol] + proton [cytosol] + Ornithine [cytosol] + hydrogenphosphate [cytosol]

77. orntithine reversible transport in via proton symport, periplasmatic (ORNt2rpp)
   proton [periplasm] + Ornithine [periplasm] ⇌ proton [cytosol] + Ornithine [cytosol]

78. putrescine/ornithine antiporter, periplasmatic (PTRCORNt7pp)
   Ornithine [cytosol] + Putrescine [periplasm] ⇌ Ornithine [periplasm] + Putrescine [cytosol]

79. Ornithine diffusion extracellular to periplasm (ORNtex)
   Ornithine [extracellular space] ⇌ Ornithine [periplasm]

80. L-aspartate diffusion extracellular to periplasm (ASP_Ltex)
   L-aspartate [extracellular space] ⇌ L-aspartate [periplasm]

81. L-aspartate transport via ABC system, periplasmatic (ASPabcpp), EC 3.6.3.21
   L-aspartate [periplasm] + ATP [cytosol] + Water [cytosol] → ADP [cytosol] + L-aspartate [cytosol] + proton [cytosol] + hydrogenphosphate [cytosol]

82. Aspartate transport via proton symport (2 H) irreversible, periplasmatic (ASPt2_2ipp)
   L-aspartate [periplasm] + 2 proton [periplasm] → L-aspartate [cytosol] + 2 proton [cytosol]

83. L-asparate transport via proton symport (3 H), periplasmatic (ASPt2_3pp)
   L-aspartate [periplasm] + 3 proton [periplasm] → L-aspartate [cytosol] + 3 proton [cytosol]

84. Benzamide transport via proton symport, periplasm (BZAMt2rpp)
   Benzamide [periplasm] + proton [periplasm] ⇌ Benzamide [cytosol] + proton [cytosol]

85. beta-glucuronidase reaction product export Benzoate, periplasmatic (BZtepp)
   benzoate [cytosol] → benzoate [periplasm]

86. benzoate diffusion extracellular to periplasm (BZtex)
   benzoate [extracellular space] ⇌ benzoate [periplasm]

87. chenodeoxycholate diffusion extracellular to periplasm (C02528tex)
   chenodeoxycholate [extracellular space] ⇌ chenodeoxycholate [periplasm]

88. calcium(2+) diffusion extracellular to periplasm (CA2tex), EC 3.6.3.8
   calcium(2+) [extracellular space] ⇌ calcium(2+) [periplasm]

89. Calcium transport via proton antiport, irreversible, periplasmatic (CAt4ipp)
   calcium(2+) [periplasm] + proton [cytosol] → calcium(2+) [cytosol] + proton [periplasm]

90. Cob(I)alamin diffusion extracellular to periplasm (CBL1tex)
   Cob(I)alamin [extracellular space] ⇌ Cob(I)alamin [periplasm]

91. Cob(1)alamin transport via ABC system, periplasmatic (CBL1abcpp), EC 3.6.3.33
   ATP [cytosol] + Cob(I)alamin [periplasm] + Water [cytosol] → ADP [cytosol] + Cob(I)alamin [cytosol] + proton [cytosol] + hydrogenphosphate [cytosol]

92. Cobalamin secretion, periplasmatic (CBl1tepp)
   Cob(I)alamin [cytosol] → Cob(I)alamin [periplasm]

93. Cob(II)alamin diffusion extracellular to periplasm (CBL2tex)
   Cob(II)alamin [extracellular space] ⇌ Cob(II)alamin [periplasm]

94. Cob(II)alamin transport via ABC system, periplasmatic (CBL2abcpp)
   ATP [cytosol] + Cob(II)alamin [periplasm] + Water [cytosol] → ADP [cytosol] + Cob(II)alamin [cytosol] + proton [cytosol] + hydrogenphosphate [cytosol]

95. Release of B12 by SIMPle Diffusion, periplasmatic (CBLTDepp)
   Adenosylcobalamin [cytosol] → Adenosylcobalamin [periplasm]

96. cadmium transport out via ABC system, periplasmatic (CD2abc1pp)
   ATP [cytosol] + Cadmium [cytosol] + Water [cytosol] → ADP [cytosol] + Cadmium [periplasm] + proton [cytosol] + hydrogenphosphate [cytosol]

97. Cadmium diffusion extracellular to periplasm (CD2tex)
   Cadmium [extracellular space] ⇌ Cadmium [periplasm]

98. L-cysteinylglycine diffusion extracellular to periplasm (CGLYtex)
   L-cysteinylglycine [extracellular space] ⇌ L-cysteinylglycine [periplasm]

99. L-cysteinylglycine transport via ABC system, periplasmatic (CGLYabcpp)
   ATP [cytosol] + L-cysteinylglycine [periplasm] + Water [cytosol] → ADP [cytosol] + L-cysteinylglycine [cytosol] + proton [cytosol] + hydrogenphosphate [cytosol]

100. Chloramphenicol diffusion extracellular to periplasm (CHLPHNCLtex)
   Chloramphenicol [extracellular space] ⇌ Chloramphenicol [periplasm]

101. Cholate diffusion extracellular to periplasm (CHOLATEtex)
   Cholate [extracellular space] ⇌ Cholate [periplasm]

102. Citrate diffusion extracellular to periplasm (CITtex)
   Citrate [extracellular space] ⇌ Citrate [periplasm]

103. citrate transport in via proton symport, periplasmatic (CITt2pp)
   Citrate [periplasm] + proton [periplasm] → Citrate [cytosol] + proton [cytosol]

104. Citrate transport via succinate antiport, periplasmatic (CITt7pp)
   Citrate [periplasm] + Succinate [cytosol] ⇌ Citrate [cytosol] + Succinate [periplasm]

105. succinate transport via proton symport (2 H), periplasmatic (SUCCt2_2pp)
   2 proton [periplasm] + Succinate [periplasm] → 2 proton [cytosol] + Succinate [cytosol]

106. Succinate transport via diffusion, periplasmatic (SUCCtpp)
   Succinate [cytosol] ⇌ Succinate [periplasm]

107. Succintate transport via proton symport (3 H), periplasmatic (SUCCt2_3pp)
   3 proton [periplasm] + Succinate [periplasm] → 3 proton [cytosol] + Succinate [cytosol]

108. Succinate diffusion extracellular to periplasm (SUCCtex)
   Succinate [extracellular space] ⇌ Succinate [periplasm]

109. Chloride diffusion extracellular to periplasm (CLtex)
   Chloride [extracellular space] ⇌ Chloride [periplasm]

110. Major Facilitator(MFS) TCDB:2.A.1.14.6, periplasmatic (r2137pp)
   Chloride [periplasm] ⇌ Chloride [cytosol]

111. carbon dioxide diffusion extracellular to periplasm (CO2tex)
   Carbon dioxide [extracellular space] ⇌ Carbon dioxide [periplasm]

112. CO2 Transporter via Diffusion, periplasmatic (CO2tpp)
   Carbon dioxide [periplasm] ⇌ Carbon dioxide [cytosol]

113. Co2+ diffusion extracellular to periplasm (COBALT2tex)
   Co2+ [extracellular space] ⇌ Co2+ [periplasm]

114. cobalt transport in/out via permease (no H+), periplasmatic (COBALTt5pp)
   Co2+ [cytosol] ⇌ Co2+ [periplasm]

115. L-Carnitine diffusion extracellular to periplasm (CRNtex)
   L-Carnitine [extracellular space] ⇌ L-Carnitine [periplasm]

116. Carnitine/butyrobetaine antiporter, periplasmatic (CRNt7pp)
   L-Carnitine [periplasm] + gamma-butyrobetaine [cytosol] ⇌ L-Carnitine [cytosol] + gamma-butyrobetaine [periplasm]

117. gamma-butyrobetaine diffusion extracellular to periplasm (GBBTNtex)
   gamma-butyrobetaine [extracellular space] ⇌ gamma-butyrobetaine [periplasm]

118. cytosine diffusion extracellular to periplasm (CSNtex)
   cytosine [extracellular space] ⇌ cytosine [periplasm]

119. cytosine transport in via proton symport, periplasmatic (CSNt2pp)
   cytosine [periplasm] + proton [periplasm] → cytosine [cytosol] + proton [cytosol]

120. crotonobetaine diffusion extracellular to periplasm (CTBTtex)
   crotonobetaine [extracellular space] ⇌ crotonobetaine [periplasm]

121. Crotonobetaine transport, periplasmatic (CTBTtpp)
   crotonobetaine [cytosol] → crotonobetaine [periplasm]

122. Cu2+ diffusion extracellular to periplasm (CU2tex)
   Cu2+ [extracellular space] ⇌ Cu2+ [periplasm]

123. Copper transport via ABC system, periplasmatic (Cuabcpp)
   ATP [cytosol] + Cu2+ [periplasm] + Water [cytosol] → ADP [cytosol] + Cu2+ [cytosol] + proton [cytosol] + hydrogenphosphate [cytosol]

124. Copper export via ATPase, periplasmatic (Cut1pp)
   ATP [cytosol] + Cu2+ [cytosol] + Water [cytosol] → ADP [cytosol] + Cu2+ [periplasm] + proton [cytosol] + hydrogenphosphate [cytosol]

125. L-cysteine diffusion extracellular to periplasm (CYS_Ltex)
   L-cysteine [extracellular space] ⇌ L-cysteine [periplasm]

126. L-cysteine reversible transport via proton symport, periplasmatic (CYSt2rpp)
   L-cysteine [periplasm] + proton [periplasm] ⇌ L-cysteine [cytosol] + proton [cytosol]

127. Cytidine diffusion extracellular to periplasm (CYTDtex)
   Cytidine [extracellular space] ⇌ Cytidine [periplasm]

128. Cytidine Transport in via Proton Symport, Reversible, periplasmatic (CYTDt2rpp)
   Cytidine [periplasm] + proton [periplasm] ⇌ Cytidine [cytosol] + proton [cytosol]

129. Clonazepam diffusion extracellular to periplasm (CZPtex)
   Clonazepam [extracellular space] ⇌ Clonazepam [periplasm]

130. 2-deoxyadenosine diffusion extracellular to periplasm (DAD_2tex)
   2-deoxyadenosine [extracellular space] ⇌ 2-deoxyadenosine [periplasm]

131. deoxyadenosine transport in via proton symport reversible, periplasmatic (DADNt2rpp)
   2-deoxyadenosine [periplasm] + proton [periplasm] ⇌ 2-deoxyadenosine [cytosol] + proton [cytosol]

132. deoxycholic acid diffusion extracellular to periplasm (DCHACtex)
   deoxycholic acid [extracellular space] ⇌ deoxycholic acid [periplasm]

133. Deoxycytidine diffusion extracellular to periplasm (DCYTtex)
   Deoxycytidine [extracellular space] ⇌ Deoxycytidine [periplasm]

134. deoxycytidine transport in via proton symport reversible, periplasmatic (DCYTt2rpp)
   Deoxycytidine [periplasm] + proton [periplasm] ⇌ Deoxycytidine [cytosol] + proton [cytosol]

135. Gemcitabine diffusion extracellular to periplasm (DFDCYTDtex)
   Gemcitabine [extracellular space] ⇌ Gemcitabine [periplasm]

136. Cytidine Deaminase (Gemcitabine), periplasmatic (DFDCYTDDepp)
   Gemcitabine + Water + proton → 2,2-Difluorodeoxyuridine + Ammonium  (periplasm)

137. 2,2-Difluorodeoxyuridine diffusion extracellular to periplasm (DFDURItex)
   2,2-Difluorodeoxyuridine [extracellular space] ⇌ 2,2-Difluorodeoxyuridine [periplasm]

138. glycochenodeoxycholate diffusion extracellular to periplasm (DGCHOLtex)
   glycochenodeoxycholate [extracellular space] ⇌ glycochenodeoxycholate [periplasm]

139. Deoxyguanosine diffusion extracellular to periplasm (DGSNtex)
   Deoxyguanosine [extracellular space] ⇌ Deoxyguanosine [periplasm]

140. deoxyguanosine transport in via proton symport, periplasmatic (DGSNt2pp)
   Deoxyguanosine [periplasm] + proton [periplasm] → Deoxyguanosine [cytosol] + proton [cytosol]

141. Deoxyinosine diffusion extracellular to periplasm (DINtex)
   Deoxyinosine [extracellular space] ⇌ Deoxyinosine [periplasm]

142. deoxyinosine transport in via proton symport, periplasmatic (DINSt2pp)
   Deoxyinosine [periplasm] + proton [periplasm] → Deoxyinosine [cytosol] + proton [cytosol]

143. Dimethyl sulfoxide diffusion extracellular to periplasm (DMSOtex)
   Dimethyl sulfoxide [extracellular space] ⇌ Dimethyl sulfoxide [periplasm]

144. Dimethyl sulfide diffusion extracellular to periplasm (DMStex)
   Dimethyl sulfide [extracellular space] ⇌ Dimethyl sulfide [periplasm]

145. 2-deoxy-D-ribose diffusion extracellular to periplasm (DRIBtex)
   2-deoxy-D-ribose [extracellular space] ⇌ 2-deoxy-D-ribose [periplasm]

146. Deoxyribose transport via ABC system, periplasmatic (DRIBabcpp)
   ATP [cytosol] + 2-deoxy-D-ribose [periplasm] + Water [cytosol] → ADP [cytosol] + 2-deoxy-D-ribose [cytosol] + proton [cytosol] + hydrogenphosphate [cytosol]

147. Deoxyuridine diffusion extracellular to periplasm (DURItex)
   Deoxyuridine [extracellular space] ⇌ Deoxyuridine [periplasm]

148. deoxyuridine transport in via proton symport, periplasmatic (DURIt2pp)
   Deoxyuridine [periplasm] + proton [periplasm] → Deoxyuridine [cytosol] + proton [cytosol]

149. etha[c] diffusion extracellular to periplasm (ETHAtex)
   Ethanolamine [extracellular space] ⇌ Ethanolamine [periplasm]

150. Ethanolamine transport in via proton symport, periplasmatic (ETHAt2pp)
   Ethanolamine [periplasm] + proton [periplasm] → Ethanolamine [cytosol] + proton [cytosol]

151. ethanol diffusion extracellular to periplasm (ETOHtex)
   Ethanol [extracellular space] ⇌ Ethanol [periplasm]

152. ethanol reversible transport via proton symport, periplasmatic (ETOHt2rpp)
   Ethanol [periplasm] + proton [periplasm] ⇌ Ethanol [cytosol] + proton [cytosol]

153. 5-Fluorocytosine diffusion extracellular to periplasm (FCSNtex)
   5-Fluorocytosine [extracellular space] ⇌ 5-Fluorocytosine [periplasm]

154. 5-fluorocytosine transport via Faciliated Diffusion, periplasmatic (FCSNtpp)
   5-Fluorocytosine [periplasm] ⇌ 5-Fluorocytosine [cytosol]

155. Fe2+ diffusion extracellular to periplasm (FE2tex)
   Fe2+ [extracellular space] ⇌ Fe2+ [periplasm]

156. iron (II) transport via ABC system, periplasmatic (FE2abcpp)
   ATP [cytosol] + Fe2+ [periplasm] + Water [cytosol] → ADP [cytosol] + Fe2+ [cytosol] + proton [cytosol] + hydrogenphosphate [cytosol]

157. Fe3+ diffusion extracellular to periplasm (FE3tex)
   Fe3+ [extracellular space] ⇌ Fe3+ [periplasm]

158. iron (III) transport via ABC system, periplasmatic (FE3abcpp), EC 3.6.3.30
   ATP [cytosol] + Fe3+ [periplasm] + Water [cytosol] → ADP [cytosol] + Fe3+ [cytosol] + proton [cytosol] + hydrogenphosphate [cytosol]

159. Ferrichrome diffusion extracellular to periplasm (FECRMtex)
   Ferrichrome [extracellular space] ⇌ Ferrichrome [periplasm]

160. Ferrichrome transport via ABC module, periplasmatic (FECRMabcpp), EC 3.6.3.34
   ATP [cytosol] + Ferrichrome [periplasm] + Water [cytosol] → ADP [cytosol] + Ferrichrome [cytosol] + proton [cytosol] + hydrogenphosphate [cytosol]

161. Formate diffusion extracellular to periplasm (FORtex)
   Formate [extracellular space] ⇌ Formate [periplasm]

162. formate transport in via proton symport, periplasmatic (FORt2rpp)
   Formate [periplasm] + proton [periplasm] ⇌ Formate [cytosol] + proton [cytosol]

163. D-Fructose diffusion extracellular to periplasm (FRUtex)
   D-Fructose [extracellular space] ⇌ D-Fructose [periplasm]

164. D-fructose transport via PEP:Pyr PTS, periplasmatic (FRUptspp)
   D-Fructose [periplasm] + Phosphoenolpyruvate [cytosol] → D-Fructose 1-phosphate [cytosol] + Pyruvate [cytosol]

165. L-Fucose 1-phosphate diffusion extracellular to periplasm (FUC1P_Ltex)
   L-Fucose 1-phosphate [extracellular space] ⇌ L-Fucose 1-phosphate [periplasm]

166. Fucose 1-phosphate transport via phosphate antiport, periplasmatic (F1PPtpp)
   L-Fucose 1-phosphate [periplasm] + 2 hydrogenphosphate [cytosol] ⇌ L-Fucose 1-phosphate [cytosol] + 2 hydrogenphosphate [periplasm]

167. L-fucose diffusion extracellular to periplasm (FUC_Ltex)
   L-fucose [extracellular space] ⇌ L-fucose [periplasm]

168. L-fucose transport via proton symport (2 per proton), periplasmatic (FUCt2_1pp)
   2 L-fucose [periplasm] + proton [periplasm] ⇌ 2 L-fucose [cytosol] + proton [cytosol]

169. Fumarate diffusion extracellular to periplasm (FUMtex)
   Fumarate [extracellular space] ⇌ Fumarate [periplasm]

170. Fumarate transport via proton symport (2 H), periplasmatic (FUMt2_2pp)
   Fumarate [periplasm] + 2 proton [periplasm] → Fumarate [cytosol] + 2 proton [cytosol]

171. fumarate reversible transport via symport, periplasmatic (FUMt2rpp)
   Fumarate [periplasm] + proton [periplasm] ⇌ Fumarate [cytosol] + proton [cytosol]

172. D-Glucose 6-phosphate diffusion extracellular to periplasm (G6Ptex)
   D-Glucose 6-phosphate [extracellular space] ⇌ D-Glucose 6-phosphate [periplasm]

173. Glucose-6-phosphate transport via phosphate antiport, periplasmatic (G6Pt6_2pp)
   D-Glucose 6-phosphate [periplasm] + 2 hydrogenphosphate [cytosol] → D-Glucose 6-phosphate [cytosol] + 2 hydrogenphosphate [periplasm]

174. D-Galactarate diffusion extracellular to periplasm (GALCT_Dtex)
   D-Galactarate [extracellular space] ⇌ D-Galactarate [periplasm]

175. galactarate transport in via proton symport, periplasmatic (GALACtpp)
   D-Galactarate [periplasm] + proton [periplasm] ⇌ D-Galactarate [cytosol] + proton [cytosol]

176. galactitol diffusion extracellular to periplasm (GALTtex)
   galactitol [extracellular space] ⇌ galactitol [periplasm]

177. Galactitol transport via PEP:Pyr PTS, periplasmatic (GALTptspp)
   galactitol [periplasm] + Phosphoenolpyruvate [cytosol] → Galactitol 1-phosphate [cytosol] + Pyruvate [cytosol]

178. galacturonate transport in via proton symport, periplasmatic (GALURt2rpp)
   D-Galacturonate [cytosol] + proton [cytosol] ⇌ D-Galacturonate [periplasm] + proton [periplasm]

179. D-Galacturonate diffusion extracellular to periplasm (GALURtex)
   D-Galacturonate [extracellular space] ⇌ D-Galacturonate [periplasm]

180. D-Galactose diffusion extracellular to periplasm (GALtex)
   D-Galactose [extracellular space] ⇌ D-Galactose [periplasm]

181. D-galactose transport via ABC system, periplasmatic (GALabcpp), EC 3.6.3.17
   ATP [cytosol] + D-Galactose [periplasm] + Water [cytosol] → ADP [cytosol] + D-Galactose [cytosol] + proton [cytosol] + hydrogenphosphate [cytosol]

182. D-Galactose Transport via Proton Symport, periplasmatic (GALt2_2pp)
   D-Galactose [periplasm] + 2 proton [periplasm] ⇌ D-Galactose [cytosol] + 2 proton [cytosol]

183. D-Glucosamine diffusion extracellular to periplasm (GAMtex)
   D-Glucosamine [extracellular space] ⇌ D-Glucosamine [periplasm]

184. D-glucosamine transport via PEP:Pyr PTS, periplasmatic (GAMptspp)
   D-Glucosamine [periplasm] + Phosphoenolpyruvate [cytosol] → D-Glucosamine 6-phosphate [cytosol] + Pyruvate [cytosol]

185. glucosamine transport (proton symport), periplasmatic (GAMt2rpp)
   D-Glucosamine [periplasm] + proton [periplasm] ⇌ D-Glucosamine [cytosol] + proton [cytosol]

186. gamma-butyrobetaine transport, periplasmatic (GBBTNtpp)
   gamma-butyrobetaine [cytosol] → gamma-butyrobetaine [periplasm]

187. glycolaldehyde diffusion extracellular to periplasm (GCALDtex)
   glycolaldehyde [extracellular space] ⇌ glycolaldehyde [periplasm]

188. Glycoaldehydye reversible transport, periplasmatic (GCALDtpp)
   glycolaldehyde [periplasm] ⇌ glycolaldehyde [cytosol]

189. Glycocholate diffusion extracellular to periplasm (GCHOLAtex)
   glycocholate [extracellular space] ⇌ glycocholate [periplasm]

190. D-gluconate diffusion extracellular to periplasm (GLCNtex)
   D-gluconate [extracellular space] ⇌ D-gluconate [periplasm]

191. D-gluconate transport via proton symport, reversible, periplasmatic (GLCNt2rpp)
   D-gluconate [periplasm] + proton [periplasm] ⇌ D-gluconate [cytosol] + proton [cytosol]

192. D-glucarate(2-) diffusion extracellular to periplasm (GLCRtex)
   D-glucarate(2-) [extracellular space] ⇌ D-glucarate(2-) [periplasm]

193. glucarate transport in via proton symport, periplasmatic (GLCRt2pp)
   D-glucarate(2-) [periplasm] + proton [periplasm] ⇌ D-glucarate(2-) [cytosol] + proton [cytosol]

194. D-glucuronate diffusion extracellular to periplasm (GLCURtex)
   D-glucuronate [extracellular space] ⇌ D-glucuronate [periplasm]

195. glucuronate transport in via proton symport, periplasmatic (GLCURt2rpp)
   D-glucuronate [periplasm] + proton [periplasm] ⇌ D-glucuronate [cytosol] + proton [cytosol]

196. D-glucose diffusion extracellular to periplasm (GLC_Dtex)
   D-glucose [extracellular space] ⇌ D-glucose [periplasm]

197. D-glucose transport via ABC system, periplasmatic (GLCabcpp), EC 3.6.3.17
   ATP [cytosol] + D-glucose [periplasm] + Water [cytosol] → ADP [cytosol] + D-glucose [cytosol] + proton [cytosol] + hydrogenphosphate [cytosol]

198. D-glucose transport via PEP:Pyr PTS, periplasmatic (GLCptspp)
   D-glucose [periplasm] + Phosphoenolpyruvate [cytosol] → D-Glucose 6-phosphate [cytosol] + Pyruvate [cytosol]

199. D-glucose transport in via proton symport, periplasmatic (GLCt2pp)
   D-glucose [periplasm] + proton [periplasm] → D-glucose [cytosol] + proton [cytosol]

200. L-glutamine diffusion extracellular to periplasm (GLN_Ltex)
   L-glutamine [extracellular space] ⇌ L-glutamine [periplasm]

201. L-glutamine transport via ABC system, periplasmatic (GLNabcpp), EC 3.6.3.21
   ATP [cytosol] + L-glutamine [periplasm] + Water [cytosol] → ADP [cytosol] + L-glutamine [cytosol] + proton [cytosol] + hydrogenphosphate [cytosol]

202. L-glutamate diffusion extracellular to periplasm (GLU_Ltex)
   L-glutamate [extracellular space] ⇌ L-glutamate [periplasm]

203. L-glutamate transport via ABC system, periplasmatic (GLUabcpp), EC 3.6.3.21
   ATP [cytosol] + L-glutamate [periplasm] + Water [cytosol] → ADP [cytosol] + L-glutamate [cytosol] + proton [cytosol] + hydrogenphosphate [cytosol]

204. L-glutamate transport via proton symport, reversible, periplasmatic (GLUt2rpp)
   L-glutamate [periplasm] + proton [periplasm] ⇌ L-glutamate [cytosol] + proton [cytosol]

205. Major Facilitator (Mfs) Tcdb:2.A.18.6.3, periplasmatic (r1144pp)
   L-glutamate [periplasm] + Sodium [periplasm] → L-glutamate [cytosol] + Sodium [cytosol]

206. Glycyl-L-asparagine diffusion extracellular to periplasm (GLYASNtex)
   Glycyl-L-asparagine [extracellular space] ⇌ Glycyl-L-asparagine [periplasm]

207. Glycyl-L-asparagine transport via ABC system, periplasmatic (GLYASNabcpp)
   ATP [cytosol] + Glycyl-L-asparagine [periplasm] + Water [cytosol] → ADP [cytosol] + Glycyl-L-asparagine [cytosol] + proton [cytosol] + hydrogenphosphate [cytosol]

208. Glycyl-L-aspartate diffusion extracellular to periplasm (GLYASPtex)
   Glycyl-L-aspartate [extracellular space] ⇌ Glycyl-L-aspartate [periplasm]

209. Glycyl-L-aspartate transport via ABC system, periplasmatic (GLYASPabcpp)
   ATP [cytosol] + Glycyl-L-aspartate [periplasm] + Water [cytosol] → ADP [cytosol] + Glycyl-L-aspartate [cytosol] + proton [cytosol] + hydrogenphosphate [cytosol]

210. glycine betaine diffusion extracellular to periplasm (GLYBtex)
   glycine betaine [extracellular space] ⇌ glycine betaine [periplasm]

211. Glycine betaine transport via ABC system, periplasmatic (GLYBabcpp)
   ATP [cytosol] + glycine betaine [periplasm] + Water [cytosol] → ADP [cytosol] + glycine betaine [cytosol] + proton [cytosol] + hydrogenphosphate [cytosol]

212. Glycerol 3-phosphate diffusion extracellular to periplasm (GLYC3Ptex)
   Glycerol 3-phosphate [extracellular space] ⇌ Glycerol 3-phosphate [periplasm]

213. sn-Glycerol 3-phosphate transport via ABC system, periplasmatic (GLYC3Pabcpp), EC 3.6.3.20
   ATP [cytosol] + Glycerol 3-phosphate [periplasm] + Water [cytosol] → ADP [cytosol] + Glycerol 3-phosphate [cytosol] + proton [cytosol] + hydrogenphosphate [cytosol]